Reactions with no subsystem in Saccharomyces cerevisiae S288C (part 111 of 132)
Subsystem of modelSCE_Amylase (edkerk/pcSecYeastSpecies), a genome-scale metabolic model of Saccharomyces cerevisiae S288C. It holds 21266 reactions and 874 genes.

19014. r_YOR109W_peptide_translation
   4434 H2O + 2217 ATP + 2217 GTP + 60 Ala-tRNA(Ala) + 47 Arg-tRNA(Arg) + 53 Asn-tRNA(Asn) + 66 Asp-tRNA(Asp) + 9 Cys-tRNA(Cys) + 44 Gln-tRNA(Gln) + 67 Glu-tRNA(Glu) + 55 Gly-tRNA(Gly) + 21 His-tRNA(His) + 65 Ile-tRNA(Ile) + 106 Leu-tRNA(Leu) + 83 Lys-tRNA(Lys) + 18 Met-tRNA(Met) + 56 Phe-tRNA(Phe) + 57 Pro-tRNA(Pro) + 121 Ser-tRNA(Ser) + 70 Thr-tRNA(Thr) + 10 Trp-tRNA(Trp) + 42 Tyr-tRNA(Tyr) + 58 Val-tRNA(Val) -> 4434 H+ + 4434 phosphate + 2217 ADP + 2217 GDP + 60 tRNA(Ala) + 47 tRNA(Arg) + 53 tRNA(Asn) + 66 tRNA(Asp) + 9 tRNA(Cys) + 44 tRNA(Gln) + 67 tRNA(Glu) + 55 tRNA(Gly) + 21 tRNA(His) + 65 tRNA(Ile) + 106 tRNA(Leu) + 83 tRNA(Lys) + 18 tRNA(Met) + 56 tRNA(Phe) + 57 tRNA(Pro) + 121 tRNA(Ser) + 70 tRNA(Thr) + 10 tRNA(Trp) + 42 tRNA(Tyr) + 58 tRNA(Val) + YOR109W_peptide  (cytoplasm)

19015. r_YOR120W_peptide_translation
   1254 H2O + 627 ATP + 627 GTP + 20 Ala-tRNA(Ala) + 10 Arg-tRNA(Arg) + 19 Asn-tRNA(Asn) + 18 Asp-tRNA(Asp) + 2 Cys-tRNA(Cys) + 13 Gln-tRNA(Gln) + 19 Glu-tRNA(Glu) + 16 Gly-tRNA(Gly) + 9 His-tRNA(His) + 22 Ile-tRNA(Ile) + 30 Leu-tRNA(Leu) + 28 Lys-tRNA(Lys) + 4 Met-tRNA(Met) + 8 Phe-tRNA(Phe) + 19 Pro-tRNA(Pro) + 18 Ser-tRNA(Ser) + 19 Thr-tRNA(Thr) + 7 Trp-tRNA(Trp) + 8 Tyr-tRNA(Tyr) + 24 Val-tRNA(Val) -> 1254 H+ + 1254 phosphate + 627 ADP + 627 GDP + 20 tRNA(Ala) + 10 tRNA(Arg) + 19 tRNA(Asn) + 18 tRNA(Asp) + 2 tRNA(Cys) + 13 tRNA(Gln) + 19 tRNA(Glu) + 16 tRNA(Gly) + 9 tRNA(His) + 22 tRNA(Ile) + 30 tRNA(Leu) + 28 tRNA(Lys) + 4 tRNA(Met) + 8 tRNA(Phe) + 19 tRNA(Pro) + 18 tRNA(Ser) + 19 tRNA(Thr) + 7 tRNA(Trp) + 8 tRNA(Tyr) + 24 tRNA(Val) + YOR120W_peptide  (cytoplasm)

19016. r_YOR125C_peptide_translation
   938 H2O + 469 ATP + 469 GTP + 24 Ala-tRNA(Ala) + 13 Arg-tRNA(Arg) + 8 Asn-tRNA(Asn) + 10 Asp-tRNA(Asp) + 3 Cys-tRNA(Cys) + 10 Gln-tRNA(Gln) + 15 Glu-tRNA(Glu) + 13 Gly-tRNA(Gly) + 12 His-tRNA(His) + 15 Ile-tRNA(Ile) + 21 Leu-tRNA(Leu) + 13 Lys-tRNA(Lys) + 5 Met-tRNA(Met) + 8 Phe-tRNA(Phe) + 10 Pro-tRNA(Pro) + 15 Ser-tRNA(Ser) + 16 Thr-tRNA(Thr) + 3 Trp-tRNA(Trp) + 7 Tyr-tRNA(Tyr) + 13 Val-tRNA(Val) -> 938 H+ + 938 phosphate + 469 ADP + 469 GDP + 24 tRNA(Ala) + 13 tRNA(Arg) + 8 tRNA(Asn) + 10 tRNA(Asp) + 3 tRNA(Cys) + 10 tRNA(Gln) + 15 tRNA(Glu) + 13 tRNA(Gly) + 12 tRNA(His) + 15 tRNA(Ile) + 21 tRNA(Leu) + 13 tRNA(Lys) + 5 tRNA(Met) + 8 tRNA(Phe) + 10 tRNA(Pro) + 15 tRNA(Ser) + 16 tRNA(Thr) + 3 tRNA(Trp) + 7 tRNA(Tyr) + 13 tRNA(Val) + YOR125C_peptide  (cytoplasm)

19017. r_YOR126C_peptide_translation
   958 H2O + 479 ATP + 479 GTP + 17 Ala-tRNA(Ala) + 9 Arg-tRNA(Arg) + 11 Asn-tRNA(Asn) + 16 Asp-tRNA(Asp) + Cys-tRNA(Cys) + 10 Gln-tRNA(Gln) + 18 Glu-tRNA(Glu) + 16 Gly-tRNA(Gly) + 5 His-tRNA(His) + 18 Ile-tRNA(Ile) + 23 Leu-tRNA(Leu) + 19 Lys-tRNA(Lys) + 8 Met-tRNA(Met) + 14 Phe-tRNA(Phe) + 10 Pro-tRNA(Pro) + 12 Ser-tRNA(Ser) + 8 Thr-tRNA(Thr) + 4 Trp-tRNA(Trp) + 11 Tyr-tRNA(Tyr) + 9 Val-tRNA(Val) -> 958 H+ + 958 phosphate + 479 ADP + 479 GDP + 17 tRNA(Ala) + 9 tRNA(Arg) + 11 tRNA(Asn) + 16 tRNA(Asp) + tRNA(Cys) + 10 tRNA(Gln) + 18 tRNA(Glu) + 16 tRNA(Gly) + 5 tRNA(His) + 18 tRNA(Ile) + 23 tRNA(Leu) + 19 tRNA(Lys) + 8 tRNA(Met) + 14 tRNA(Phe) + 10 tRNA(Pro) + 12 tRNA(Ser) + 8 tRNA(Thr) + 4 tRNA(Trp) + 11 tRNA(Tyr) + 9 tRNA(Val) + YOR126C_peptide  (cytoplasm)

19018. r_YOR128C_peptide_translation
   2290 H2O + 1145 ATP + 1145 GTP + 48 Ala-tRNA(Ala) + 22 Arg-tRNA(Arg) + 27 Asn-tRNA(Asn) + 25 Asp-tRNA(Asp) + 9 Cys-tRNA(Cys) + 15 Gln-tRNA(Gln) + 37 Glu-tRNA(Glu) + 36 Gly-tRNA(Gly) + 14 His-tRNA(His) + 44 Ile-tRNA(Ile) + 56 Leu-tRNA(Leu) + 39 Lys-tRNA(Lys) + 17 Met-tRNA(Met) + 15 Phe-tRNA(Phe) + 32 Pro-tRNA(Pro) + 39 Ser-tRNA(Ser) + 31 Thr-tRNA(Thr) + Trp-tRNA(Trp) + 16 Tyr-tRNA(Tyr) + 49 Val-tRNA(Val) -> 2290 H+ + 2290 phosphate + 1145 ADP + 1145 GDP + 48 tRNA(Ala) + 22 tRNA(Arg) + 27 tRNA(Asn) + 25 tRNA(Asp) + 9 tRNA(Cys) + 15 tRNA(Gln) + 37 tRNA(Glu) + 36 tRNA(Gly) + 14 tRNA(His) + 44 tRNA(Ile) + 56 tRNA(Leu) + 39 tRNA(Lys) + 17 tRNA(Met) + 15 tRNA(Phe) + 32 tRNA(Pro) + 39 tRNA(Ser) + 31 tRNA(Thr) + tRNA(Trp) + 16 tRNA(Tyr) + 49 tRNA(Val) + YOR128C_peptide  (cytoplasm)

19019. r_YOR130C_peptide_translation
   1174 H2O + 587 ATP + 587 GTP + 27 Ala-tRNA(Ala) + 8 Arg-tRNA(Arg) + 10 Asn-tRNA(Asn) + 8 Asp-tRNA(Asp) + 6 Cys-tRNA(Cys) + 11 Gln-tRNA(Gln) + 14 Glu-tRNA(Glu) + 27 Gly-tRNA(Gly) + 4 His-tRNA(His) + 23 Ile-tRNA(Ile) + 28 Leu-tRNA(Leu) + 24 Lys-tRNA(Lys) + 3 Met-tRNA(Met) + 19 Phe-tRNA(Phe) + 9 Pro-tRNA(Pro) + 23 Ser-tRNA(Ser) + 19 Thr-tRNA(Thr) + 4 Trp-tRNA(Trp) + 5 Tyr-tRNA(Tyr) + 21 Val-tRNA(Val) -> 1174 H+ + 1174 phosphate + 587 ADP + 587 GDP + 27 tRNA(Ala) + 8 tRNA(Arg) + 10 tRNA(Asn) + 8 tRNA(Asp) + 6 tRNA(Cys) + 11 tRNA(Gln) + 14 tRNA(Glu) + 27 tRNA(Gly) + 4 tRNA(His) + 23 tRNA(Ile) + 28 tRNA(Leu) + 24 tRNA(Lys) + 3 tRNA(Met) + 19 tRNA(Phe) + 9 tRNA(Pro) + 23 tRNA(Ser) + 19 tRNA(Thr) + 4 tRNA(Trp) + 5 tRNA(Tyr) + 21 tRNA(Val) + YOR130C_peptide  (cytoplasm)

19020. r_YOR136W_peptide_translation
   1482 H2O + 741 ATP + 741 GTP + 29 Ala-tRNA(Ala) + 18 Arg-tRNA(Arg) + 21 Asn-tRNA(Asn) + 15 Asp-tRNA(Asp) + 3 Cys-tRNA(Cys) + 7 Gln-tRNA(Gln) + 19 Glu-tRNA(Glu) + 28 Gly-tRNA(Gly) + 7 His-tRNA(His) + 29 Ile-tRNA(Ile) + 34 Leu-tRNA(Leu) + 20 Lys-tRNA(Lys) + 5 Met-tRNA(Met) + 13 Phe-tRNA(Phe) + 20 Pro-tRNA(Pro) + 33 Ser-tRNA(Ser) + 30 Thr-tRNA(Thr) + Trp-tRNA(Trp) + 9 Tyr-tRNA(Tyr) + 29 Val-tRNA(Val) -> 1482 H+ + 1482 phosphate + 741 ADP + 741 GDP + 29 tRNA(Ala) + 18 tRNA(Arg) + 21 tRNA(Asn) + 15 tRNA(Asp) + 3 tRNA(Cys) + 7 tRNA(Gln) + 19 tRNA(Glu) + 28 tRNA(Gly) + 7 tRNA(His) + 29 tRNA(Ile) + 34 tRNA(Leu) + 20 tRNA(Lys) + 5 tRNA(Met) + 13 tRNA(Phe) + 20 tRNA(Pro) + 33 tRNA(Ser) + 30 tRNA(Thr) + tRNA(Trp) + 9 tRNA(Tyr) + 29 tRNA(Val) + YOR136W_peptide  (cytoplasm)

19021. r_YOR142W_peptide_translation
   1322 H2O + 661 ATP + 661 GTP + 32 Ala-tRNA(Ala) + 9 Arg-tRNA(Arg) + 6 Asn-tRNA(Asn) + 13 Asp-tRNA(Asp) + 3 Cys-tRNA(Cys) + 18 Gln-tRNA(Gln) + 19 Glu-tRNA(Glu) + 35 Gly-tRNA(Gly) + 6 His-tRNA(His) + 30 Ile-tRNA(Ile) + 22 Leu-tRNA(Leu) + 26 Lys-tRNA(Lys) + 9 Met-tRNA(Met) + 15 Phe-tRNA(Phe) + 18 Pro-tRNA(Pro) + 19 Ser-tRNA(Ser) + 24 Thr-tRNA(Thr) + 6 Tyr-tRNA(Tyr) + 20 Val-tRNA(Val) -> 1322 H+ + 1322 phosphate + 661 ADP + 661 GDP + 32 tRNA(Ala) + 9 tRNA(Arg) + 6 tRNA(Asn) + 13 tRNA(Asp) + 3 tRNA(Cys) + 18 tRNA(Gln) + 19 tRNA(Glu) + 35 tRNA(Gly) + 6 tRNA(His) + 30 tRNA(Ile) + 22 tRNA(Leu) + 26 tRNA(Lys) + 9 tRNA(Met) + 15 tRNA(Phe) + 18 tRNA(Pro) + 19 tRNA(Ser) + 24 tRNA(Thr) + 6 tRNA(Tyr) + 20 tRNA(Val) + YOR142W_peptide  (cytoplasm)

19022. r_YOR143C_peptide_translation
   1282 H2O + 641 ATP + 641 GTP + 6 Ala-tRNA(Ala) + 12 Arg-tRNA(Arg) + 24 Asn-tRNA(Asn) + 23 Asp-tRNA(Asp) + 8 Cys-tRNA(Cys) + 7 Gln-tRNA(Gln) + 18 Glu-tRNA(Glu) + 16 Gly-tRNA(Gly) + 6 His-tRNA(His) + 32 Ile-tRNA(Ile) + 38 Leu-tRNA(Leu) + 25 Lys-tRNA(Lys) + 5 Met-tRNA(Met) + 13 Phe-tRNA(Phe) + 11 Pro-tRNA(Pro) + 20 Ser-tRNA(Ser) + 24 Thr-tRNA(Thr) + 3 Trp-tRNA(Trp) + 14 Tyr-tRNA(Tyr) + 15 Val-tRNA(Val) -> 1282 H+ + 1282 phosphate + 641 ADP + 641 GDP + 6 tRNA(Ala) + 12 tRNA(Arg) + 24 tRNA(Asn) + 23 tRNA(Asp) + 8 tRNA(Cys) + 7 tRNA(Gln) + 18 tRNA(Glu) + 16 tRNA(Gly) + 6 tRNA(His) + 32 tRNA(Ile) + 38 tRNA(Leu) + 25 tRNA(Lys) + 5 tRNA(Met) + 13 tRNA(Phe) + 11 tRNA(Pro) + 20 tRNA(Ser) + 24 tRNA(Thr) + 3 tRNA(Trp) + 14 tRNA(Tyr) + 15 tRNA(Val) + YOR143C_peptide  (cytoplasm)

19023. r_YOR149C_peptide_translation
   2070 H2O + 1035 ATP + 1035 GTP + 13 Ala-tRNA(Ala) + 16 Arg-tRNA(Arg) + 30 Asn-tRNA(Asn) + 16 Asp-tRNA(Asp) + 6 Cys-tRNA(Cys) + 17 Gln-tRNA(Gln) + 16 Glu-tRNA(Glu) + 24 Gly-tRNA(Gly) + 16 His-tRNA(His) + 42 Ile-tRNA(Ile) + 82 Leu-tRNA(Leu) + 26 Lys-tRNA(Lys) + 16 Met-tRNA(Met) + 39 Phe-tRNA(Phe) + 24 Pro-tRNA(Pro) + 36 Ser-tRNA(Ser) + 34 Thr-tRNA(Thr) + 11 Trp-tRNA(Trp) + 23 Tyr-tRNA(Tyr) + 30 Val-tRNA(Val) -> 2070 H+ + 2070 phosphate + 1035 ADP + 1035 GDP + 13 tRNA(Ala) + 16 tRNA(Arg) + 30 tRNA(Asn) + 16 tRNA(Asp) + 6 tRNA(Cys) + 17 tRNA(Gln) + 16 tRNA(Glu) + 24 tRNA(Gly) + 16 tRNA(His) + 42 tRNA(Ile) + 82 tRNA(Leu) + 26 tRNA(Lys) + 16 tRNA(Met) + 39 tRNA(Phe) + 24 tRNA(Pro) + 36 tRNA(Ser) + 34 tRNA(Thr) + 11 tRNA(Trp) + 23 tRNA(Tyr) + 30 tRNA(Val) + YOR149C_peptide  (cytoplasm)

19024. r_YOR155C_peptide_translation
   1806 H2O + 903 ATP + 903 GTP + 24 Ala-tRNA(Ala) + 31 Arg-tRNA(Arg) + 19 Asn-tRNA(Asn) + 33 Asp-tRNA(Asp) + 4 Cys-tRNA(Cys) + 21 Gln-tRNA(Gln) + 34 Glu-tRNA(Glu) + 28 Gly-tRNA(Gly) + 10 His-tRNA(His) + 29 Ile-tRNA(Ile) + 49 Leu-tRNA(Leu) + 21 Lys-tRNA(Lys) + 6 Met-tRNA(Met) + 21 Phe-tRNA(Phe) + 18 Pro-tRNA(Pro) + 34 Ser-tRNA(Ser) + 20 Thr-tRNA(Thr) + 6 Trp-tRNA(Trp) + 15 Tyr-tRNA(Tyr) + 28 Val-tRNA(Val) -> 1806 H+ + 1806 phosphate + 903 ADP + 903 GDP + 24 tRNA(Ala) + 31 tRNA(Arg) + 19 tRNA(Asn) + 33 tRNA(Asp) + 4 tRNA(Cys) + 21 tRNA(Gln) + 34 tRNA(Glu) + 28 tRNA(Gly) + 10 tRNA(His) + 29 tRNA(Ile) + 49 tRNA(Leu) + 21 tRNA(Lys) + 6 tRNA(Met) + 21 tRNA(Phe) + 18 tRNA(Pro) + 34 tRNA(Ser) + 20 tRNA(Thr) + 6 tRNA(Trp) + 15 tRNA(Tyr) + 28 tRNA(Val) + YOR155C_peptide  (cytoplasm)

19025. r_YOR161C_peptide_translation
   2162 H2O + 1081 ATP + 1081 GTP + 47 Ala-tRNA(Ala) + 21 Arg-tRNA(Arg) + 27 Asn-tRNA(Asn) + 19 Asp-tRNA(Asp) + 12 Cys-tRNA(Cys) + 15 Gln-tRNA(Gln) + 12 Glu-tRNA(Glu) + 39 Gly-tRNA(Gly) + 10 His-tRNA(His) + 41 Ile-tRNA(Ile) + 46 Leu-tRNA(Leu) + 16 Lys-tRNA(Lys) + 18 Met-tRNA(Met) + 43 Phe-tRNA(Phe) + 25 Pro-tRNA(Pro) + 45 Ser-tRNA(Ser) + 25 Thr-tRNA(Thr) + 11 Trp-tRNA(Trp) + 30 Tyr-tRNA(Tyr) + 38 Val-tRNA(Val) -> 2162 H+ + 2162 phosphate + 1081 ADP + 1081 GDP + 47 tRNA(Ala) + 21 tRNA(Arg) + 27 tRNA(Asn) + 19 tRNA(Asp) + 12 tRNA(Cys) + 15 tRNA(Gln) + 12 tRNA(Glu) + 39 tRNA(Gly) + 10 tRNA(His) + 41 tRNA(Ile) + 46 tRNA(Leu) + 16 tRNA(Lys) + 18 tRNA(Met) + 43 tRNA(Phe) + 25 tRNA(Pro) + 45 tRNA(Ser) + 25 tRNA(Thr) + 11 tRNA(Trp) + 30 tRNA(Tyr) + 38 tRNA(Val) + YOR161C_peptide  (cytoplasm)

19026. r_YOR163W_peptide_translation
   758 H2O + 379 ATP + 379 GTP + 13 Ala-tRNA(Ala) + 13 Arg-tRNA(Arg) + 9 Asn-tRNA(Asn) + 11 Asp-tRNA(Asp) + 4 Cys-tRNA(Cys) + 5 Gln-tRNA(Gln) + 20 Glu-tRNA(Glu) + 10 Gly-tRNA(Gly) + 6 His-tRNA(His) + 10 Ile-tRNA(Ile) + 12 Leu-tRNA(Leu) + 20 Lys-tRNA(Lys) + 4 Met-tRNA(Met) + 4 Phe-tRNA(Phe) + 11 Pro-tRNA(Pro) + 8 Ser-tRNA(Ser) + 11 Thr-tRNA(Thr) + 3 Trp-tRNA(Trp) + 5 Tyr-tRNA(Tyr) + 10 Val-tRNA(Val) -> 758 H+ + 758 phosphate + 379 ADP + 379 GDP + 13 tRNA(Ala) + 13 tRNA(Arg) + 9 tRNA(Asn) + 11 tRNA(Asp) + 4 tRNA(Cys) + 5 tRNA(Gln) + 20 tRNA(Glu) + 10 tRNA(Gly) + 6 tRNA(His) + 10 tRNA(Ile) + 12 tRNA(Leu) + 20 tRNA(Lys) + 4 tRNA(Met) + 4 tRNA(Phe) + 11 tRNA(Pro) + 8 tRNA(Ser) + 11 tRNA(Thr) + 3 tRNA(Trp) + 5 tRNA(Tyr) + 10 tRNA(Val) + YOR163W_peptide  (cytoplasm)

19027. r_YOR168W_peptide_translation
   3242 H2O + 1621 ATP + 1621 GTP + 30 Ala-tRNA(Ala) + 45 Arg-tRNA(Arg) + 43 Asn-tRNA(Asn) + 47 Asp-tRNA(Asp) + 8 Cys-tRNA(Cys) + 22 Gln-tRNA(Gln) + 69 Glu-tRNA(Glu) + 44 Gly-tRNA(Gly) + 16 His-tRNA(His) + 42 Ile-tRNA(Ile) + 58 Leu-tRNA(Leu) + 78 Lys-tRNA(Lys) + 16 Met-tRNA(Met) + 36 Phe-tRNA(Phe) + 42 Pro-tRNA(Pro) + 58 Ser-tRNA(Ser) + 48 Thr-tRNA(Thr) + 10 Trp-tRNA(Trp) + 35 Tyr-tRNA(Tyr) + 63 Val-tRNA(Val) -> 3242 H+ + 3242 phosphate + 1621 ADP + 1621 GDP + 30 tRNA(Ala) + 45 tRNA(Arg) + 43 tRNA(Asn) + 47 tRNA(Asp) + 8 tRNA(Cys) + 22 tRNA(Gln) + 69 tRNA(Glu) + 44 tRNA(Gly) + 16 tRNA(His) + 42 tRNA(Ile) + 58 tRNA(Leu) + 78 tRNA(Lys) + 16 tRNA(Met) + 36 tRNA(Phe) + 42 tRNA(Pro) + 58 tRNA(Ser) + 48 tRNA(Thr) + 10 tRNA(Trp) + 35 tRNA(Tyr) + 63 tRNA(Val) + YOR168W_peptide  (cytoplasm)

19028. r_YOR171C_peptide_translation
   2502 H2O + 1251 ATP + 1251 GTP + 28 Ala-tRNA(Ala) + 21 Arg-tRNA(Arg) + 43 Asn-tRNA(Asn) + 42 Asp-tRNA(Asp) + 12 Cys-tRNA(Cys) + 15 Gln-tRNA(Gln) + 38 Glu-tRNA(Glu) + 33 Gly-tRNA(Gly) + 12 His-tRNA(His) + 44 Ile-tRNA(Ile) + 61 Leu-tRNA(Leu) + 52 Lys-tRNA(Lys) + 14 Met-tRNA(Met) + 24 Phe-tRNA(Phe) + 37 Pro-tRNA(Pro) + 60 Ser-tRNA(Ser) + 34 Thr-tRNA(Thr) + 5 Trp-tRNA(Trp) + 17 Tyr-tRNA(Tyr) + 33 Val-tRNA(Val) -> 2502 H+ + 2502 phosphate + 1251 ADP + 1251 GDP + 28 tRNA(Ala) + 21 tRNA(Arg) + 43 tRNA(Asn) + 42 tRNA(Asp) + 12 tRNA(Cys) + 15 tRNA(Gln) + 38 tRNA(Glu) + 33 tRNA(Gly) + 12 tRNA(His) + 44 tRNA(Ile) + 61 tRNA(Leu) + 52 tRNA(Lys) + 14 tRNA(Met) + 24 tRNA(Phe) + 37 tRNA(Pro) + 60 tRNA(Ser) + 34 tRNA(Thr) + 5 tRNA(Trp) + 17 tRNA(Tyr) + 33 tRNA(Val) + YOR171C_peptide  (cytoplasm)

19029. r_YOR175C_peptide_translation
   2482 H2O + 1241 ATP + 1241 GTP + 31 Ala-tRNA(Ala) + 33 Arg-tRNA(Arg) + 23 Asn-tRNA(Asn) + 23 Asp-tRNA(Asp) + 9 Cys-tRNA(Cys) + 15 Gln-tRNA(Gln) + 35 Glu-tRNA(Glu) + 38 Gly-tRNA(Gly) + 14 His-tRNA(His) + 42 Ile-tRNA(Ile) + 58 Leu-tRNA(Leu) + 54 Lys-tRNA(Lys) + 20 Met-tRNA(Met) + 50 Phe-tRNA(Phe) + 27 Pro-tRNA(Pro) + 44 Ser-tRNA(Ser) + 34 Thr-tRNA(Thr) + 14 Trp-tRNA(Trp) + 31 Tyr-tRNA(Tyr) + 25 Val-tRNA(Val) -> 2482 H+ + 2482 phosphate + 1241 ADP + 1241 GDP + 31 tRNA(Ala) + 33 tRNA(Arg) + 23 tRNA(Asn) + 23 tRNA(Asp) + 9 tRNA(Cys) + 15 tRNA(Gln) + 35 tRNA(Glu) + 38 tRNA(Gly) + 14 tRNA(His) + 42 tRNA(Ile) + 58 tRNA(Leu) + 54 tRNA(Lys) + 20 tRNA(Met) + 50 tRNA(Phe) + 27 tRNA(Pro) + 44 tRNA(Ser) + 34 tRNA(Thr) + 14 tRNA(Trp) + 31 tRNA(Tyr) + 25 tRNA(Val) + YOR175C_peptide  (cytoplasm)

19030. r_YOR176W_peptide_translation
   1578 H2O + 789 ATP + 789 GTP + 25 Ala-tRNA(Ala) + 16 Arg-tRNA(Arg) + 16 Asn-tRNA(Asn) + 18 Asp-tRNA(Asp) + 3 Cys-tRNA(Cys) + 21 Gln-tRNA(Gln) + 23 Glu-tRNA(Glu) + 21 Gly-tRNA(Gly) + 7 His-tRNA(His) + 25 Ile-tRNA(Ile) + 33 Leu-tRNA(Leu) + 33 Lys-tRNA(Lys) + 10 Met-tRNA(Met) + 20 Phe-tRNA(Phe) + 22 Pro-tRNA(Pro) + 32 Ser-tRNA(Ser) + 25 Thr-tRNA(Thr) + 6 Trp-tRNA(Trp) + 16 Tyr-tRNA(Tyr) + 22 Val-tRNA(Val) -> 1578 H+ + 1578 phosphate + 789 ADP + 789 GDP + 25 tRNA(Ala) + 16 tRNA(Arg) + 16 tRNA(Asn) + 18 tRNA(Asp) + 3 tRNA(Cys) + 21 tRNA(Gln) + 23 tRNA(Glu) + 21 tRNA(Gly) + 7 tRNA(His) + 25 tRNA(Ile) + 33 tRNA(Leu) + 33 tRNA(Lys) + 10 tRNA(Met) + 20 tRNA(Phe) + 22 tRNA(Pro) + 32 tRNA(Ser) + 25 tRNA(Thr) + 6 tRNA(Trp) + 16 tRNA(Tyr) + 22 tRNA(Val) + YOR176W_peptide  (cytoplasm)

19031. r_YOR180C_peptide_translation
   1090 H2O + 545 ATP + 545 GTP + 15 Ala-tRNA(Ala) + 4 Arg-tRNA(Arg) + 18 Asn-tRNA(Asn) + 9 Asp-tRNA(Asp) + 4 Cys-tRNA(Cys) + 10 Gln-tRNA(Gln) + 14 Glu-tRNA(Glu) + 16 Gly-tRNA(Gly) + 7 His-tRNA(His) + 18 Ile-tRNA(Ile) + 33 Leu-tRNA(Leu) + 23 Lys-tRNA(Lys) + 6 Met-tRNA(Met) + 19 Phe-tRNA(Phe) + 9 Pro-tRNA(Pro) + 25 Ser-tRNA(Ser) + 14 Thr-tRNA(Thr) + Trp-tRNA(Trp) + 6 Tyr-tRNA(Tyr) + 21 Val-tRNA(Val) -> 1090 H+ + 1090 phosphate + 545 ADP + 545 GDP + 15 tRNA(Ala) + 4 tRNA(Arg) + 18 tRNA(Asn) + 9 tRNA(Asp) + 4 tRNA(Cys) + 10 tRNA(Gln) + 14 tRNA(Glu) + 16 tRNA(Gly) + 7 tRNA(His) + 18 tRNA(Ile) + 33 tRNA(Leu) + 23 tRNA(Lys) + 6 tRNA(Met) + 19 tRNA(Phe) + 9 tRNA(Pro) + 25 tRNA(Ser) + 14 tRNA(Thr) + tRNA(Trp) + 6 tRNA(Tyr) + 21 tRNA(Val) + YOR180C_peptide  (cytoplasm)

19032. r_YOR184W_peptide_translation
   1586 H2O + 793 ATP + 793 GTP + 35 Ala-tRNA(Ala) + 8 Arg-tRNA(Arg) + 22 Asn-tRNA(Asn) + 22 Asp-tRNA(Asp) + 3 Cys-tRNA(Cys) + 13 Gln-tRNA(Gln) + 27 Glu-tRNA(Glu) + 30 Gly-tRNA(Gly) + 12 His-tRNA(His) + 29 Ile-tRNA(Ile) + 35 Leu-tRNA(Leu) + 35 Lys-tRNA(Lys) + 6 Met-tRNA(Met) + 17 Phe-tRNA(Phe) + 17 Pro-tRNA(Pro) + 24 Ser-tRNA(Ser) + 16 Thr-tRNA(Thr) + 3 Trp-tRNA(Trp) + 13 Tyr-tRNA(Tyr) + 29 Val-tRNA(Val) -> 1586 H+ + 1586 phosphate + 793 ADP + 793 GDP + 35 tRNA(Ala) + 8 tRNA(Arg) + 22 tRNA(Asn) + 22 tRNA(Asp) + 3 tRNA(Cys) + 13 tRNA(Gln) + 27 tRNA(Glu) + 30 tRNA(Gly) + 12 tRNA(His) + 29 tRNA(Ile) + 35 tRNA(Leu) + 35 tRNA(Lys) + 6 tRNA(Met) + 17 tRNA(Phe) + 17 tRNA(Pro) + 24 tRNA(Ser) + 16 tRNA(Thr) + 3 tRNA(Trp) + 13 tRNA(Tyr) + 29 tRNA(Val) + YOR184W_peptide  (cytoplasm)

19033. r_YOR190W_peptide_translation
   1786 H2O + 893 ATP + 893 GTP + 25 Ala-tRNA(Ala) + 16 Arg-tRNA(Arg) + 32 Asn-tRNA(Asn) + 28 Asp-tRNA(Asp) + 7 Cys-tRNA(Cys) + 15 Gln-tRNA(Gln) + 32 Glu-tRNA(Glu) + 25 Gly-tRNA(Gly) + 13 His-tRNA(His) + 33 Ile-tRNA(Ile) + 39 Leu-tRNA(Leu) + 31 Lys-tRNA(Lys) + 7 Met-tRNA(Met) + 20 Phe-tRNA(Phe) + 15 Pro-tRNA(Pro) + 24 Ser-tRNA(Ser) + 24 Thr-tRNA(Thr) + 14 Trp-tRNA(Trp) + 26 Tyr-tRNA(Tyr) + 20 Val-tRNA(Val) -> 1786 H+ + 1786 phosphate + 893 ADP + 893 GDP + 25 tRNA(Ala) + 16 tRNA(Arg) + 32 tRNA(Asn) + 28 tRNA(Asp) + 7 tRNA(Cys) + 15 tRNA(Gln) + 32 tRNA(Glu) + 25 tRNA(Gly) + 13 tRNA(His) + 33 tRNA(Ile) + 39 tRNA(Leu) + 31 tRNA(Lys) + 7 tRNA(Met) + 20 tRNA(Phe) + 15 tRNA(Pro) + 24 tRNA(Ser) + 24 tRNA(Thr) + 14 tRNA(Trp) + 26 tRNA(Tyr) + 20 tRNA(Val) + YOR190W_peptide  (cytoplasm)

19034. r_YOR192C_peptide_translation
   2402 H2O + 1201 ATP + 1201 GTP + 41 Ala-tRNA(Ala) + 15 Arg-tRNA(Arg) + 27 Asn-tRNA(Asn) + 20 Asp-tRNA(Asp) + 16 Cys-tRNA(Cys) + 9 Gln-tRNA(Gln) + 22 Glu-tRNA(Glu) + 48 Gly-tRNA(Gly) + 11 His-tRNA(His) + 48 Ile-tRNA(Ile) + 46 Leu-tRNA(Leu) + 26 Lys-tRNA(Lys) + 19 Met-tRNA(Met) + 48 Phe-tRNA(Phe) + 19 Pro-tRNA(Pro) + 57 Ser-tRNA(Ser) + 41 Thr-tRNA(Thr) + 20 Trp-tRNA(Trp) + 30 Tyr-tRNA(Tyr) + 37 Val-tRNA(Val) -> 2402 H+ + 2402 phosphate + 1201 ADP + 1201 GDP + 41 tRNA(Ala) + 15 tRNA(Arg) + 27 tRNA(Asn) + 20 tRNA(Asp) + 16 tRNA(Cys) + 9 tRNA(Gln) + 22 tRNA(Glu) + 48 tRNA(Gly) + 11 tRNA(His) + 48 tRNA(Ile) + 46 tRNA(Leu) + 26 tRNA(Lys) + 19 tRNA(Met) + 48 tRNA(Phe) + 19 tRNA(Pro) + 57 tRNA(Ser) + 41 tRNA(Thr) + 20 tRNA(Trp) + 30 tRNA(Tyr) + 37 tRNA(Val) + YOR192C_peptide  (cytoplasm)

19035. r_YOR196C_peptide_translation
   1662 H2O + 831 ATP + 831 GTP + 26 Ala-tRNA(Ala) + 33 Arg-tRNA(Arg) + 19 Asn-tRNA(Asn) + 22 Asp-tRNA(Asp) + 10 Cys-tRNA(Cys) + 9 Gln-tRNA(Gln) + 26 Glu-tRNA(Glu) + 30 Gly-tRNA(Gly) + 5 His-tRNA(His) + 16 Ile-tRNA(Ile) + 35 Leu-tRNA(Leu) + 36 Lys-tRNA(Lys) + 12 Met-tRNA(Met) + 10 Phe-tRNA(Phe) + 18 Pro-tRNA(Pro) + 26 Ser-tRNA(Ser) + 36 Thr-tRNA(Thr) + 5 Trp-tRNA(Trp) + 10 Tyr-tRNA(Tyr) + 31 Val-tRNA(Val) -> 1662 H+ + 1662 phosphate + 831 ADP + 831 GDP + 26 tRNA(Ala) + 33 tRNA(Arg) + 19 tRNA(Asn) + 22 tRNA(Asp) + 10 tRNA(Cys) + 9 tRNA(Gln) + 26 tRNA(Glu) + 30 tRNA(Gly) + 5 tRNA(His) + 16 tRNA(Ile) + 35 tRNA(Leu) + 36 tRNA(Lys) + 12 tRNA(Met) + 10 tRNA(Phe) + 18 tRNA(Pro) + 26 tRNA(Ser) + 36 tRNA(Thr) + 5 tRNA(Trp) + 10 tRNA(Tyr) + 31 tRNA(Val) + YOR196C_peptide  (cytoplasm)

19036. r_YOR202W_peptide_translation
   886 H2O + 443 ATP + 443 GTP + 24 Ala-tRNA(Ala) + 10 Arg-tRNA(Arg) + 6 Asn-tRNA(Asn) + 11 Asp-tRNA(Asp) + 4 Cys-tRNA(Cys) + 7 Gln-tRNA(Gln) + 18 Glu-tRNA(Glu) + 17 Gly-tRNA(Gly) + 12 His-tRNA(His) + 16 Ile-tRNA(Ile) + 20 Leu-tRNA(Leu) + 12 Lys-tRNA(Lys) + 5 Met-tRNA(Met) + 8 Phe-tRNA(Phe) + 7 Pro-tRNA(Pro) + 15 Ser-tRNA(Ser) + 11 Thr-tRNA(Thr) + Trp-tRNA(Trp) + Tyr-tRNA(Tyr) + 16 Val-tRNA(Val) -> 886 H+ + 886 phosphate + 443 ADP + 443 GDP + 24 tRNA(Ala) + 10 tRNA(Arg) + 6 tRNA(Asn) + 11 tRNA(Asp) + 4 tRNA(Cys) + 7 tRNA(Gln) + 18 tRNA(Glu) + 17 tRNA(Gly) + 12 tRNA(His) + 16 tRNA(Ile) + 20 tRNA(Leu) + 12 tRNA(Lys) + 5 tRNA(Met) + 8 tRNA(Phe) + 7 tRNA(Pro) + 15 tRNA(Ser) + 11 tRNA(Thr) + tRNA(Trp) + tRNA(Tyr) + 16 tRNA(Val) + YOR202W_peptide  (cytoplasm)

19037. r_YOR209C_peptide_translation
   1722 H2O + 861 ATP + 861 GTP + 25 Ala-tRNA(Ala) + 14 Arg-tRNA(Arg) + 26 Asn-tRNA(Asn) + 24 Asp-tRNA(Asp) + 2 Cys-tRNA(Cys) + 10 Gln-tRNA(Gln) + 32 Glu-tRNA(Glu) + 24 Gly-tRNA(Gly) + 11 His-tRNA(His) + 30 Ile-tRNA(Ile) + 36 Leu-tRNA(Leu) + 39 Lys-tRNA(Lys) + 10 Met-tRNA(Met) + 20 Phe-tRNA(Phe) + 16 Pro-tRNA(Pro) + 34 Ser-tRNA(Ser) + 27 Thr-tRNA(Thr) + 7 Trp-tRNA(Trp) + 22 Tyr-tRNA(Tyr) + 21 Val-tRNA(Val) -> 1722 H+ + 1722 phosphate + 861 ADP + 861 GDP + 25 tRNA(Ala) + 14 tRNA(Arg) + 26 tRNA(Asn) + 24 tRNA(Asp) + 2 tRNA(Cys) + 10 tRNA(Gln) + 32 tRNA(Glu) + 24 tRNA(Gly) + 11 tRNA(His) + 30 tRNA(Ile) + 36 tRNA(Leu) + 39 tRNA(Lys) + 10 tRNA(Met) + 20 tRNA(Phe) + 16 tRNA(Pro) + 34 tRNA(Ser) + 27 tRNA(Thr) + 7 tRNA(Trp) + 22 tRNA(Tyr) + 21 tRNA(Val) + YOR209C_peptide  (cytoplasm)

19038. r_YOR221C_peptide_translation
   1446 H2O + 723 ATP + 723 GTP + 15 Ala-tRNA(Ala) + 14 Arg-tRNA(Arg) + 32 Asn-tRNA(Asn) + 20 Asp-tRNA(Asp) + 8 Cys-tRNA(Cys) + 17 Gln-tRNA(Gln) + 16 Glu-tRNA(Glu) + 12 Gly-tRNA(Gly) + 8 His-tRNA(His) + 28 Ile-tRNA(Ile) + 41 Leu-tRNA(Leu) + 20 Lys-tRNA(Lys) + 7 Met-tRNA(Met) + 13 Phe-tRNA(Phe) + 19 Pro-tRNA(Pro) + 35 Ser-tRNA(Ser) + 23 Thr-tRNA(Thr) + 2 Trp-tRNA(Trp) + 14 Tyr-tRNA(Tyr) + 17 Val-tRNA(Val) -> 1446 H+ + 1446 phosphate + 723 ADP + 723 GDP + 15 tRNA(Ala) + 14 tRNA(Arg) + 32 tRNA(Asn) + 20 tRNA(Asp) + 8 tRNA(Cys) + 17 tRNA(Gln) + 16 tRNA(Glu) + 12 tRNA(Gly) + 8 tRNA(His) + 28 tRNA(Ile) + 41 tRNA(Leu) + 20 tRNA(Lys) + 7 tRNA(Met) + 13 tRNA(Phe) + 19 tRNA(Pro) + 35 tRNA(Ser) + 23 tRNA(Thr) + 2 tRNA(Trp) + 14 tRNA(Tyr) + 17 tRNA(Val) + YOR221C_peptide  (cytoplasm)

19039. r_YOR222W_peptide_translation
   1234 H2O + 617 ATP + 617 GTP + 23 Ala-tRNA(Ala) + 14 Arg-tRNA(Arg) + 14 Asn-tRNA(Asn) + 10 Asp-tRNA(Asp) + 5 Cys-tRNA(Cys) + 10 Gln-tRNA(Gln) + 12 Glu-tRNA(Glu) + 26 Gly-tRNA(Gly) + His-tRNA(His) + 20 Ile-tRNA(Ile) + 23 Leu-tRNA(Leu) + 27 Lys-tRNA(Lys) + 15 Met-tRNA(Met) + 15 Phe-tRNA(Phe) + 13 Pro-tRNA(Pro) + 20 Ser-tRNA(Ser) + 18 Thr-tRNA(Thr) + 3 Trp-tRNA(Trp) + 13 Tyr-tRNA(Tyr) + 26 Val-tRNA(Val) -> 1234 H+ + 1234 phosphate + 617 ADP + 617 GDP + 23 tRNA(Ala) + 14 tRNA(Arg) + 14 tRNA(Asn) + 10 tRNA(Asp) + 5 tRNA(Cys) + 10 tRNA(Gln) + 12 tRNA(Glu) + 26 tRNA(Gly) + tRNA(His) + 20 tRNA(Ile) + 23 tRNA(Leu) + 27 tRNA(Lys) + 15 tRNA(Met) + 15 tRNA(Phe) + 13 tRNA(Pro) + 20 tRNA(Ser) + 18 tRNA(Thr) + 3 tRNA(Trp) + 13 tRNA(Tyr) + 26 tRNA(Val) + YOR222W_peptide  (cytoplasm)

19040. r_YOR226C_peptide_translation
   630 H2O + 315 ATP + 315 GTP + 16 Ala-tRNA(Ala) + 6 Arg-tRNA(Arg) + 8 Asn-tRNA(Asn) + 7 Asp-tRNA(Asp) + 3 Cys-tRNA(Cys) + 2 Gln-tRNA(Gln) + 6 Glu-tRNA(Glu) + 10 Gly-tRNA(Gly) + 6 His-tRNA(His) + 12 Ile-tRNA(Ile) + 12 Leu-tRNA(Leu) + 16 Lys-tRNA(Lys) + 6 Met-tRNA(Met) + 4 Phe-tRNA(Phe) + 8 Pro-tRNA(Pro) + 12 Ser-tRNA(Ser) + 8 Thr-tRNA(Thr) + 4 Tyr-tRNA(Tyr) + 11 Val-tRNA(Val) -> 630 H+ + 630 phosphate + 315 ADP + 315 GDP + 16 tRNA(Ala) + 6 tRNA(Arg) + 8 tRNA(Asn) + 7 tRNA(Asp) + 3 tRNA(Cys) + 2 tRNA(Gln) + 6 tRNA(Glu) + 10 tRNA(Gly) + 6 tRNA(His) + 12 tRNA(Ile) + 12 tRNA(Leu) + 16 tRNA(Lys) + 6 tRNA(Met) + 4 tRNA(Phe) + 8 tRNA(Pro) + 12 tRNA(Ser) + 8 tRNA(Thr) + 4 tRNA(Tyr) + 11 tRNA(Val) + YOR226C_peptide  (cytoplasm)

19041. r_YOR236W_peptide_translation
   850 H2O + 425 ATP + 425 GTP + 9 Ala-tRNA(Ala) + 11 Arg-tRNA(Arg) + 11 Asn-tRNA(Asn) + 11 Asp-tRNA(Asp) + 3 Cys-tRNA(Cys) + 7 Gln-tRNA(Gln) + 17 Glu-tRNA(Glu) + 12 Gly-tRNA(Gly) + 3 His-tRNA(His) + 16 Ile-tRNA(Ile) + 18 Leu-tRNA(Leu) + 18 Lys-tRNA(Lys) + 8 Met-tRNA(Met) + 12 Phe-tRNA(Phe) + 15 Pro-tRNA(Pro) + 13 Ser-tRNA(Ser) + 9 Thr-tRNA(Thr) + 3 Trp-tRNA(Trp) + 6 Tyr-tRNA(Tyr) + 10 Val-tRNA(Val) -> 850 H+ + 850 phosphate + 425 ADP + 425 GDP + 9 tRNA(Ala) + 11 tRNA(Arg) + 11 tRNA(Asn) + 11 tRNA(Asp) + 3 tRNA(Cys) + 7 tRNA(Gln) + 17 tRNA(Glu) + 12 tRNA(Gly) + 3 tRNA(His) + 16 tRNA(Ile) + 18 tRNA(Leu) + 18 tRNA(Lys) + 8 tRNA(Met) + 12 tRNA(Phe) + 15 tRNA(Pro) + 13 tRNA(Ser) + 9 tRNA(Thr) + 3 tRNA(Trp) + 6 tRNA(Tyr) + 10 tRNA(Val) + YOR236W_peptide  (cytoplasm)

19042. r_YOR241W_peptide_translation
   2198 H2O + 1099 ATP + 1099 GTP + 28 Ala-tRNA(Ala) + 24 Arg-tRNA(Arg) + 31 Asn-tRNA(Asn) + 26 Asp-tRNA(Asp) + 5 Cys-tRNA(Cys) + 15 Gln-tRNA(Gln) + 37 Glu-tRNA(Glu) + 32 Gly-tRNA(Gly) + 13 His-tRNA(His) + 42 Ile-tRNA(Ile) + 51 Leu-tRNA(Leu) + 47 Lys-tRNA(Lys) + 14 Met-tRNA(Met) + 28 Phe-tRNA(Phe) + 18 Pro-tRNA(Pro) + 43 Ser-tRNA(Ser) + 39 Thr-tRNA(Thr) + 9 Trp-tRNA(Trp) + 14 Tyr-tRNA(Tyr) + 33 Val-tRNA(Val) -> 2198 H+ + 2198 phosphate + 1099 ADP + 1099 GDP + 28 tRNA(Ala) + 24 tRNA(Arg) + 31 tRNA(Asn) + 26 tRNA(Asp) + 5 tRNA(Cys) + 15 tRNA(Gln) + 37 tRNA(Glu) + 32 tRNA(Gly) + 13 tRNA(His) + 42 tRNA(Ile) + 51 tRNA(Leu) + 47 tRNA(Lys) + 14 tRNA(Met) + 28 tRNA(Phe) + 18 tRNA(Pro) + 43 tRNA(Ser) + 39 tRNA(Thr) + 9 tRNA(Trp) + 14 tRNA(Tyr) + 33 tRNA(Val) + YOR241W_peptide  (cytoplasm)

19043. r_YOR245C_peptide_translation
   1678 H2O + 839 ATP + 839 GTP + 21 Ala-tRNA(Ala) + 24 Arg-tRNA(Arg) + 24 Asn-tRNA(Asn) + 13 Asp-tRNA(Asp) + 7 Cys-tRNA(Cys) + 9 Gln-tRNA(Gln) + 19 Glu-tRNA(Glu) + 26 Gly-tRNA(Gly) + 7 His-tRNA(His) + 32 Ile-tRNA(Ile) + 43 Leu-tRNA(Leu) + 29 Lys-tRNA(Lys) + 5 Met-tRNA(Met) + 28 Phe-tRNA(Phe) + 24 Pro-tRNA(Pro) + 30 Ser-tRNA(Ser) + 27 Thr-tRNA(Thr) + 6 Trp-tRNA(Trp) + 21 Tyr-tRNA(Tyr) + 24 Val-tRNA(Val) -> 1678 H+ + 1678 phosphate + 839 ADP + 839 GDP + 21 tRNA(Ala) + 24 tRNA(Arg) + 24 tRNA(Asn) + 13 tRNA(Asp) + 7 tRNA(Cys) + 9 tRNA(Gln) + 19 tRNA(Glu) + 26 tRNA(Gly) + 7 tRNA(His) + 32 tRNA(Ile) + 43 tRNA(Leu) + 29 tRNA(Lys) + 5 tRNA(Met) + 28 tRNA(Phe) + 24 tRNA(Pro) + 30 tRNA(Ser) + 27 tRNA(Thr) + 6 tRNA(Trp) + 21 tRNA(Tyr) + 24 tRNA(Val) + YOR245C_peptide  (cytoplasm)

19044. r_YOR251C_peptide_translation
   1222 H2O + 611 ATP + 611 GTP + 18 Ala-tRNA(Ala) + 10 Arg-tRNA(Arg) + 10 Asn-tRNA(Asn) + 22 Asp-tRNA(Asp) + 4 Cys-tRNA(Cys) + 5 Gln-tRNA(Gln) + 19 Glu-tRNA(Glu) + 17 Gly-tRNA(Gly) + 7 His-tRNA(His) + 15 Ile-tRNA(Ile) + 25 Leu-tRNA(Leu) + 25 Lys-tRNA(Lys) + 6 Met-tRNA(Met) + 17 Phe-tRNA(Phe) + 26 Pro-tRNA(Pro) + 26 Ser-tRNA(Ser) + 14 Thr-tRNA(Thr) + 6 Trp-tRNA(Trp) + 12 Tyr-tRNA(Tyr) + 21 Val-tRNA(Val) -> 1222 H+ + 1222 phosphate + 611 ADP + 611 GDP + 18 tRNA(Ala) + 10 tRNA(Arg) + 10 tRNA(Asn) + 22 tRNA(Asp) + 4 tRNA(Cys) + 5 tRNA(Gln) + 19 tRNA(Glu) + 17 tRNA(Gly) + 7 tRNA(His) + 15 tRNA(Ile) + 25 tRNA(Leu) + 25 tRNA(Lys) + 6 tRNA(Met) + 17 tRNA(Phe) + 26 tRNA(Pro) + 26 tRNA(Ser) + 14 tRNA(Thr) + 6 tRNA(Trp) + 12 tRNA(Tyr) + 21 tRNA(Val) + YOR251C_peptide  (cytoplasm)

19045. r_YOR270C_peptide_translation
   3366 H2O + 1683 ATP + 1683 GTP + 62 Ala-tRNA(Ala) + 31 Arg-tRNA(Arg) + 32 Asn-tRNA(Asn) + 50 Asp-tRNA(Asp) + 7 Cys-tRNA(Cys) + 28 Gln-tRNA(Gln) + 53 Glu-tRNA(Glu) + 50 Gly-tRNA(Gly) + 21 His-tRNA(His) + 61 Ile-tRNA(Ile) + 87 Leu-tRNA(Leu) + 45 Lys-tRNA(Lys) + 33 Met-tRNA(Met) + 53 Phe-tRNA(Phe) + 23 Pro-tRNA(Pro) + 61 Ser-tRNA(Ser) + 45 Thr-tRNA(Thr) + 15 Trp-tRNA(Trp) + 35 Tyr-tRNA(Tyr) + 49 Val-tRNA(Val) -> 3366 H+ + 3366 phosphate + 1683 ADP + 1683 GDP + 62 tRNA(Ala) + 31 tRNA(Arg) + 32 tRNA(Asn) + 50 tRNA(Asp) + 7 tRNA(Cys) + 28 tRNA(Gln) + 53 tRNA(Glu) + 50 tRNA(Gly) + 21 tRNA(His) + 61 tRNA(Ile) + 87 tRNA(Leu) + 45 tRNA(Lys) + 33 tRNA(Met) + 53 tRNA(Phe) + 23 tRNA(Pro) + 61 tRNA(Ser) + 45 tRNA(Thr) + 15 tRNA(Trp) + 35 tRNA(Tyr) + 49 tRNA(Val) + YOR270C_peptide  (cytoplasm)

19046. r_YOR273C_peptide_translation
   2642 H2O + 1321 ATP + 1321 GTP + 47 Ala-tRNA(Ala) + 31 Arg-tRNA(Arg) + 20 Asn-tRNA(Asn) + 27 Asp-tRNA(Asp) + 5 Cys-tRNA(Cys) + 13 Gln-tRNA(Gln) + 33 Glu-tRNA(Glu) + 46 Gly-tRNA(Gly) + 9 His-tRNA(His) + 38 Ile-tRNA(Ile) + 66 Leu-tRNA(Leu) + 32 Lys-tRNA(Lys) + 25 Met-tRNA(Met) + 39 Phe-tRNA(Phe) + 43 Pro-tRNA(Pro) + 56 Ser-tRNA(Ser) + 47 Thr-tRNA(Thr) + 13 Trp-tRNA(Trp) + 22 Tyr-tRNA(Tyr) + 48 Val-tRNA(Val) -> 2642 H+ + 2642 phosphate + 1321 ADP + 1321 GDP + 47 tRNA(Ala) + 31 tRNA(Arg) + 20 tRNA(Asn) + 27 tRNA(Asp) + 5 tRNA(Cys) + 13 tRNA(Gln) + 33 tRNA(Glu) + 46 tRNA(Gly) + 9 tRNA(His) + 38 tRNA(Ile) + 66 tRNA(Leu) + 32 tRNA(Lys) + 25 tRNA(Met) + 39 tRNA(Phe) + 43 tRNA(Pro) + 56 tRNA(Ser) + 47 tRNA(Thr) + 13 tRNA(Trp) + 22 tRNA(Tyr) + 48 tRNA(Val) + YOR273C_peptide  (cytoplasm)

19047. r_YOR278W_peptide_translation
   1106 H2O + 553 ATP + 553 GTP + 12 Ala-tRNA(Ala) + 14 Arg-tRNA(Arg) + 12 Asn-tRNA(Asn) + 19 Asp-tRNA(Asp) + 3 Cys-tRNA(Cys) + 6 Gln-tRNA(Gln) + 17 Glu-tRNA(Glu) + 13 Gly-tRNA(Gly) + 6 His-tRNA(His) + 26 Ile-tRNA(Ile) + 25 Leu-tRNA(Leu) + 24 Lys-tRNA(Lys) + 3 Met-tRNA(Met) + 10 Phe-tRNA(Phe) + 15 Pro-tRNA(Pro) + 21 Ser-tRNA(Ser) + 19 Thr-tRNA(Thr) + Trp-tRNA(Trp) + 8 Tyr-tRNA(Tyr) + 22 Val-tRNA(Val) -> 1106 H+ + 1106 phosphate + 553 ADP + 553 GDP + 12 tRNA(Ala) + 14 tRNA(Arg) + 12 tRNA(Asn) + 19 tRNA(Asp) + 3 tRNA(Cys) + 6 tRNA(Gln) + 17 tRNA(Glu) + 13 tRNA(Gly) + 6 tRNA(His) + 26 tRNA(Ile) + 25 tRNA(Leu) + 24 tRNA(Lys) + 3 tRNA(Met) + 10 tRNA(Phe) + 15 tRNA(Pro) + 21 tRNA(Ser) + 19 tRNA(Thr) + tRNA(Trp) + 8 tRNA(Tyr) + 22 tRNA(Val) + YOR278W_peptide  (cytoplasm)

19048. r_YOR283W_peptide_translation
   926 H2O + 463 ATP + 463 GTP + 10 Ala-tRNA(Ala) + 15 Arg-tRNA(Arg) + 12 Asn-tRNA(Asn) + 13 Asp-tRNA(Asp) + 3 Cys-tRNA(Cys) + 10 Gln-tRNA(Gln) + 18 Glu-tRNA(Glu) + 18 Gly-tRNA(Gly) + 11 His-tRNA(His) + 15 Ile-tRNA(Ile) + 16 Leu-tRNA(Leu) + 17 Lys-tRNA(Lys) + 5 Met-tRNA(Met) + 8 Phe-tRNA(Phe) + 3 Pro-tRNA(Pro) + 14 Ser-tRNA(Ser) + 14 Thr-tRNA(Thr) + Trp-tRNA(Trp) + 8 Tyr-tRNA(Tyr) + 20 Val-tRNA(Val) -> 926 H+ + 926 phosphate + 463 ADP + 463 GDP + 10 tRNA(Ala) + 15 tRNA(Arg) + 12 tRNA(Asn) + 13 tRNA(Asp) + 3 tRNA(Cys) + 10 tRNA(Gln) + 18 tRNA(Glu) + 18 tRNA(Gly) + 11 tRNA(His) + 15 tRNA(Ile) + 16 tRNA(Leu) + 17 tRNA(Lys) + 5 tRNA(Met) + 8 tRNA(Phe) + 3 tRNA(Pro) + 14 tRNA(Ser) + 14 tRNA(Thr) + tRNA(Trp) + 8 tRNA(Tyr) + 20 tRNA(Val) + YOR283W_peptide  (cytoplasm)

19049. r_YOR285W_peptide_translation
   562 H2O + 281 ATP + 281 GTP + 9 Ala-tRNA(Ala) + 4 Arg-tRNA(Arg) + 8 Asn-tRNA(Asn) + 9 Asp-tRNA(Asp) + Cys-tRNA(Cys) + 4 Gln-tRNA(Gln) + 8 Glu-tRNA(Glu) + 10 Gly-tRNA(Gly) + 5 His-tRNA(His) + 8 Ile-tRNA(Ile) + 7 Leu-tRNA(Leu) + 10 Lys-tRNA(Lys) + 5 Met-tRNA(Met) + 4 Phe-tRNA(Phe) + 9 Pro-tRNA(Pro) + 17 Ser-tRNA(Ser) + 2 Thr-tRNA(Thr) + 3 Trp-tRNA(Trp) + 6 Tyr-tRNA(Tyr) + 11 Val-tRNA(Val) -> 562 H+ + 562 phosphate + 281 ADP + 281 GDP + 9 tRNA(Ala) + 4 tRNA(Arg) + 8 tRNA(Asn) + 9 tRNA(Asp) + tRNA(Cys) + 4 tRNA(Gln) + 8 tRNA(Glu) + 10 tRNA(Gly) + 5 tRNA(His) + 8 tRNA(Ile) + 7 tRNA(Leu) + 10 tRNA(Lys) + 5 tRNA(Met) + 4 tRNA(Phe) + 9 tRNA(Pro) + 17 tRNA(Ser) + 2 tRNA(Thr) + 3 tRNA(Trp) + 6 tRNA(Tyr) + 11 tRNA(Val) + YOR285W_peptide  (cytoplasm)

19050. r_YOR286W_peptide_translation
   602 H2O + 301 ATP + 301 GTP + 11 Ala-tRNA(Ala) + 7 Arg-tRNA(Arg) + 5 Asn-tRNA(Asn) + 6 Asp-tRNA(Asp) + Cys-tRNA(Cys) + 2 Gln-tRNA(Gln) + 10 Glu-tRNA(Glu) + 9 Gly-tRNA(Gly) + 4 His-tRNA(His) + 7 Ile-tRNA(Ile) + 12 Leu-tRNA(Leu) + 18 Lys-tRNA(Lys) + 3 Met-tRNA(Met) + 7 Phe-tRNA(Phe) + 12 Pro-tRNA(Pro) + 7 Ser-tRNA(Ser) + 12 Thr-tRNA(Thr) + Trp-tRNA(Trp) + 5 Tyr-tRNA(Tyr) + 11 Val-tRNA(Val) -> 602 H+ + 602 phosphate + 301 ADP + 301 GDP + 11 tRNA(Ala) + 7 tRNA(Arg) + 5 tRNA(Asn) + 6 tRNA(Asp) + tRNA(Cys) + 2 tRNA(Gln) + 10 tRNA(Glu) + 9 tRNA(Gly) + 4 tRNA(His) + 7 tRNA(Ile) + 12 tRNA(Leu) + 18 tRNA(Lys) + 3 tRNA(Met) + 7 tRNA(Phe) + 12 tRNA(Pro) + 7 tRNA(Ser) + 12 tRNA(Thr) + tRNA(Trp) + 5 tRNA(Tyr) + 11 tRNA(Val) + YOR286W_peptide  (cytoplasm)

19051. r_YOR303W_peptide_translation
   1650 H2O + 825 ATP + 825 GTP + 31 Ala-tRNA(Ala) + 14 Arg-tRNA(Arg) + 22 Asn-tRNA(Asn) + 18 Asp-tRNA(Asp) + 8 Cys-tRNA(Cys) + 21 Gln-tRNA(Gln) + 20 Glu-tRNA(Glu) + 29 Gly-tRNA(Gly) + 12 His-tRNA(His) + 25 Ile-tRNA(Ile) + 34 Leu-tRNA(Leu) + 23 Lys-tRNA(Lys) + 6 Met-tRNA(Met) + 18 Phe-tRNA(Phe) + 23 Pro-tRNA(Pro) + 30 Ser-tRNA(Ser) + 26 Thr-tRNA(Thr) + 3 Trp-tRNA(Trp) + 18 Tyr-tRNA(Tyr) + 31 Val-tRNA(Val) -> 1650 H+ + 1650 phosphate + 825 ADP + 825 GDP + 31 tRNA(Ala) + 14 tRNA(Arg) + 22 tRNA(Asn) + 18 tRNA(Asp) + 8 tRNA(Cys) + 21 tRNA(Gln) + 20 tRNA(Glu) + 29 tRNA(Gly) + 12 tRNA(His) + 25 tRNA(Ile) + 34 tRNA(Leu) + 23 tRNA(Lys) + 6 tRNA(Met) + 18 tRNA(Phe) + 23 tRNA(Pro) + 30 tRNA(Ser) + 26 tRNA(Thr) + 3 tRNA(Trp) + 18 tRNA(Tyr) + 31 tRNA(Val) + YOR303W_peptide  (cytoplasm)

19052. r_YOR306C_peptide_translation
   2090 H2O + 1045 ATP + 1045 GTP + 30 Ala-tRNA(Ala) + 16 Arg-tRNA(Arg) + 16 Asn-tRNA(Asn) + 23 Asp-tRNA(Asp) + 14 Cys-tRNA(Cys) + 9 Gln-tRNA(Gln) + 23 Glu-tRNA(Glu) + 44 Gly-tRNA(Gly) + 10 His-tRNA(His) + 41 Ile-tRNA(Ile) + 47 Leu-tRNA(Leu) + 19 Lys-tRNA(Lys) + 11 Met-tRNA(Met) + 40 Phe-tRNA(Phe) + 16 Pro-tRNA(Pro) + 52 Ser-tRNA(Ser) + 39 Thr-tRNA(Thr) + 9 Trp-tRNA(Trp) + 23 Tyr-tRNA(Tyr) + 40 Val-tRNA(Val) -> 2090 H+ + 2090 phosphate + 1045 ADP + 1045 GDP + 30 tRNA(Ala) + 16 tRNA(Arg) + 16 tRNA(Asn) + 23 tRNA(Asp) + 14 tRNA(Cys) + 9 tRNA(Gln) + 23 tRNA(Glu) + 44 tRNA(Gly) + 10 tRNA(His) + 41 tRNA(Ile) + 47 tRNA(Leu) + 19 tRNA(Lys) + 11 tRNA(Met) + 40 tRNA(Phe) + 16 tRNA(Pro) + 52 tRNA(Ser) + 39 tRNA(Thr) + 9 tRNA(Trp) + 23 tRNA(Tyr) + 40 tRNA(Val) + YOR306C_peptide  (cytoplasm)

19053. r_YOR311C_peptide_translation
   1166 H2O + 583 ATP + 583 GTP + 19 Ala-tRNA(Ala) + 9 Arg-tRNA(Arg) + 13 Asn-tRNA(Asn) + 11 Asp-tRNA(Asp) + 2 Cys-tRNA(Cys) + 4 Gln-tRNA(Gln) + 12 Glu-tRNA(Glu) + 16 Gly-tRNA(Gly) + 8 His-tRNA(His) + 25 Ile-tRNA(Ile) + 32 Leu-tRNA(Leu) + 18 Lys-tRNA(Lys) + 6 Met-tRNA(Met) + 20 Phe-tRNA(Phe) + 12 Pro-tRNA(Pro) + 26 Ser-tRNA(Ser) + 19 Thr-tRNA(Thr) + 8 Trp-tRNA(Trp) + 12 Tyr-tRNA(Tyr) + 19 Val-tRNA(Val) -> 1166 H+ + 1166 phosphate + 583 ADP + 583 GDP + 19 tRNA(Ala) + 9 tRNA(Arg) + 13 tRNA(Asn) + 11 tRNA(Asp) + 2 tRNA(Cys) + 4 tRNA(Gln) + 12 tRNA(Glu) + 16 tRNA(Gly) + 8 tRNA(His) + 25 tRNA(Ile) + 32 tRNA(Leu) + 18 tRNA(Lys) + 6 tRNA(Met) + 20 tRNA(Phe) + 12 tRNA(Pro) + 26 tRNA(Ser) + 19 tRNA(Thr) + 8 tRNA(Trp) + 12 tRNA(Tyr) + 19 tRNA(Val) + YOR311C_peptide  (cytoplasm)

19054. r_YOR316C_peptide_translation
   1762 H2O + 881 ATP + 881 GTP + 30 Ala-tRNA(Ala) + 11 Arg-tRNA(Arg) + 22 Asn-tRNA(Asn) + 26 Asp-tRNA(Asp) + 5 Cys-tRNA(Cys) + 10 Gln-tRNA(Gln) + 18 Glu-tRNA(Glu) + 30 Gly-tRNA(Gly) + 25 His-tRNA(His) + 43 Ile-tRNA(Ile) + 48 Leu-tRNA(Leu) + 17 Lys-tRNA(Lys) + 10 Met-tRNA(Met) + 17 Phe-tRNA(Phe) + 17 Pro-tRNA(Pro) + 41 Ser-tRNA(Ser) + 32 Thr-tRNA(Thr) + 5 Trp-tRNA(Trp) + 11 Tyr-tRNA(Tyr) + 22 Val-tRNA(Val) -> 1762 H+ + 1762 phosphate + 881 ADP + 881 GDP + 30 tRNA(Ala) + 11 tRNA(Arg) + 22 tRNA(Asn) + 26 tRNA(Asp) + 5 tRNA(Cys) + 10 tRNA(Gln) + 18 tRNA(Glu) + 30 tRNA(Gly) + 25 tRNA(His) + 43 tRNA(Ile) + 48 tRNA(Leu) + 17 tRNA(Lys) + 10 tRNA(Met) + 17 tRNA(Phe) + 17 tRNA(Pro) + 41 tRNA(Ser) + 32 tRNA(Thr) + 5 tRNA(Trp) + 11 tRNA(Tyr) + 22 tRNA(Val) + YOR316C_peptide  (cytoplasm)

19055. r_YOR317W_peptide_translation
   2806 H2O + 1403 ATP + 1403 GTP + 43 Ala-tRNA(Ala) + 20 Arg-tRNA(Arg) + 37 Asn-tRNA(Asn) + 38 Asp-tRNA(Asp) + 13 Cys-tRNA(Cys) + 24 Gln-tRNA(Gln) + 43 Glu-tRNA(Glu) + 55 Gly-tRNA(Gly) + 16 His-tRNA(His) + 47 Ile-tRNA(Ile) + 63 Leu-tRNA(Leu) + 62 Lys-tRNA(Lys) + 14 Met-tRNA(Met) + 24 Phe-tRNA(Phe) + 25 Pro-tRNA(Pro) + 43 Ser-tRNA(Ser) + 43 Thr-tRNA(Thr) + 10 Trp-tRNA(Trp) + 27 Tyr-tRNA(Tyr) + 54 Val-tRNA(Val) -> 2806 H+ + 2806 phosphate + 1403 ADP + 1403 GDP + 43 tRNA(Ala) + 20 tRNA(Arg) + 37 tRNA(Asn) + 38 tRNA(Asp) + 13 tRNA(Cys) + 24 tRNA(Gln) + 43 tRNA(Glu) + 55 tRNA(Gly) + 16 tRNA(His) + 47 tRNA(Ile) + 63 tRNA(Leu) + 62 tRNA(Lys) + 14 tRNA(Met) + 24 tRNA(Phe) + 25 tRNA(Pro) + 43 tRNA(Ser) + 43 tRNA(Thr) + 10 tRNA(Trp) + 27 tRNA(Tyr) + 54 tRNA(Val) + YOR317W_peptide  (cytoplasm)

19056. r_YOR321W_peptide_translation
   3018 H2O + 1509 ATP + 1509 GTP + 42 Ala-tRNA(Ala) + 31 Arg-tRNA(Arg) + 28 Asn-tRNA(Asn) + 36 Asp-tRNA(Asp) + 11 Cys-tRNA(Cys) + 17 Gln-tRNA(Gln) + 36 Glu-tRNA(Glu) + 50 Gly-tRNA(Gly) + 22 His-tRNA(His) + 47 Ile-tRNA(Ile) + 78 Leu-tRNA(Leu) + 35 Lys-tRNA(Lys) + 23 Met-tRNA(Met) + 49 Phe-tRNA(Phe) + 35 Pro-tRNA(Pro) + 59 Ser-tRNA(Ser) + 34 Thr-tRNA(Thr) + 25 Trp-tRNA(Trp) + 38 Tyr-tRNA(Tyr) + 58 Val-tRNA(Val) -> 3018 H+ + 3018 phosphate + 1509 ADP + 1509 GDP + 42 tRNA(Ala) + 31 tRNA(Arg) + 28 tRNA(Asn) + 36 tRNA(Asp) + 11 tRNA(Cys) + 17 tRNA(Gln) + 36 tRNA(Glu) + 50 tRNA(Gly) + 22 tRNA(His) + 47 tRNA(Ile) + 78 tRNA(Leu) + 35 tRNA(Lys) + 23 tRNA(Met) + 49 tRNA(Phe) + 35 tRNA(Pro) + 59 tRNA(Ser) + 34 tRNA(Thr) + 25 tRNA(Trp) + 38 tRNA(Tyr) + 58 tRNA(Val) + YOR321W_peptide  (cytoplasm)

19057. r_YOR323C_peptide_translation
   1830 H2O + 915 ATP + 915 GTP + 44 Ala-tRNA(Ala) + 15 Arg-tRNA(Arg) + 20 Asn-tRNA(Asn) + 37 Asp-tRNA(Asp) + 3 Cys-tRNA(Cys) + 15 Gln-tRNA(Gln) + 29 Glu-tRNA(Glu) + 34 Gly-tRNA(Gly) + 9 His-tRNA(His) + 33 Ile-tRNA(Ile) + 44 Leu-tRNA(Leu) + 39 Lys-tRNA(Lys) + 7 Met-tRNA(Met) + 15 Phe-tRNA(Phe) + 9 Pro-tRNA(Pro) + 29 Ser-tRNA(Ser) + 28 Thr-tRNA(Thr) + 3 Trp-tRNA(Trp) + 11 Tyr-tRNA(Tyr) + 33 Val-tRNA(Val) -> 1830 H+ + 1830 phosphate + 915 ADP + 915 GDP + 44 tRNA(Ala) + 15 tRNA(Arg) + 20 tRNA(Asn) + 37 tRNA(Asp) + 3 tRNA(Cys) + 15 tRNA(Gln) + 29 tRNA(Glu) + 34 tRNA(Gly) + 9 tRNA(His) + 33 tRNA(Ile) + 44 tRNA(Leu) + 39 tRNA(Lys) + 7 tRNA(Met) + 15 tRNA(Phe) + 9 tRNA(Pro) + 29 tRNA(Ser) + 28 tRNA(Thr) + 3 tRNA(Trp) + 11 tRNA(Tyr) + 33 tRNA(Val) + YOR323C_peptide  (cytoplasm)

19058. r_YOR332W_peptide_translation
   938 H2O + 469 ATP + 469 GTP + 18 Ala-tRNA(Ala) + 11 Arg-tRNA(Arg) + 16 Asn-tRNA(Asn) + 13 Asp-tRNA(Asp) + 9 Gln-tRNA(Gln) + 28 Glu-tRNA(Glu) + 7 Gly-tRNA(Gly) + 20 Ile-tRNA(Ile) + 27 Leu-tRNA(Leu) + 26 Lys-tRNA(Lys) + 7 Met-tRNA(Met) + 5 Phe-tRNA(Phe) + 6 Pro-tRNA(Pro) + 16 Ser-tRNA(Ser) + 9 Thr-tRNA(Thr) + 5 Tyr-tRNA(Tyr) + 11 Val-tRNA(Val) -> 938 H+ + 938 phosphate + 469 ADP + 469 GDP + 18 tRNA(Ala) + 11 tRNA(Arg) + 16 tRNA(Asn) + 13 tRNA(Asp) + 9 tRNA(Gln) + 28 tRNA(Glu) + 7 tRNA(Gly) + 20 tRNA(Ile) + 27 tRNA(Leu) + 26 tRNA(Lys) + 7 tRNA(Met) + 5 tRNA(Phe) + 6 tRNA(Pro) + 16 tRNA(Ser) + 9 tRNA(Thr) + 5 tRNA(Tyr) + 11 tRNA(Val) + YOR332W_peptide  (cytoplasm)

19059. r_YOR334W_peptide_translation
   1886 H2O + 943 ATP + 943 GTP + 20 Ala-tRNA(Ala) + 21 Arg-tRNA(Arg) + 39 Asn-tRNA(Asn) + 24 Asp-tRNA(Asp) + 6 Cys-tRNA(Cys) + 12 Gln-tRNA(Gln) + 23 Glu-tRNA(Glu) + 8 Gly-tRNA(Gly) + 5 His-tRNA(His) + 38 Ile-tRNA(Ile) + 58 Leu-tRNA(Leu) + 44 Lys-tRNA(Lys) + 14 Met-tRNA(Met) + 22 Phe-tRNA(Phe) + 14 Pro-tRNA(Pro) + 50 Ser-tRNA(Ser) + 30 Thr-tRNA(Thr) + 6 Trp-tRNA(Trp) + 16 Tyr-tRNA(Tyr) + 21 Val-tRNA(Val) -> 1886 H+ + 1886 phosphate + 943 ADP + 943 GDP + 20 tRNA(Ala) + 21 tRNA(Arg) + 39 tRNA(Asn) + 24 tRNA(Asp) + 6 tRNA(Cys) + 12 tRNA(Gln) + 23 tRNA(Glu) + 8 tRNA(Gly) + 5 tRNA(His) + 38 tRNA(Ile) + 58 tRNA(Leu) + 44 tRNA(Lys) + 14 tRNA(Met) + 22 tRNA(Phe) + 14 tRNA(Pro) + 50 tRNA(Ser) + 30 tRNA(Thr) + 6 tRNA(Trp) + 16 tRNA(Tyr) + 21 tRNA(Val) + YOR334W_peptide  (cytoplasm)